lane122s000601_bin.8.s (franciscozorrilla/soil_auxo): Citric Acid Cycle
Organism: an organism or community that the file does not name
7 reactions and 7 genes.
The model file names no subsystems; reactions are grouped by the subsystem or pathway that their identifiers have in BiGG, VMH, KEGG or MetaCyc, so a group may be only a fragment of its pathway.

- Fumarate + H2O <=> L-Malate in the cytosol. Fumarase (EC 4.2.1.2), encoded by NODE_249_length_1578_cov_1_701532_2.
- L-Malate + NAD+ <=> H+ + NADH + Oxaloacetate in the cytosol. Malate dehydrogenase (EC 1.1.1.299, 1.1.1.37), encoded by NODE_153_length_2222_cov_0_701632_4.
- Acetyl-CoA + H2O + Oxaloacetate => Citrate + CoA + H+ in the cytosol. Citrate synthase (EC 2.3.3.1, 2.3.3.16, 2.3.3.3), encoded by NODE_110_length_2723_cov_1_053666_1.
- Citrate <=> Isocitrate in the cytosol. Aconitate hydratase (EC 4.2.1.3), encoded by NODE_105_length_2833_cov_1_233309_1.
- Isocitrate + NADP+ <=> 2-Oxoglutarate + CO2 + NADPH in the cytosol. Isocitrate dehydrogenase (NADP) (EC 1.1.1.42), encoded by NODE_215_length_1829_cov_1_319064_1.
- 2-Oxoglutarate + CoA + NAD+ => CO2 + NADH + Succinyl-CoA in the cytosol. 2-Oxogluterate dehydrogenase (EC 1.2.1.52, 1.2.4.2, 1.8.1.4, 2.3.1.61), encoded by NODE_142_length_2367_cov_0_943231_4.
- Citrate => Acetate + Oxaloacetate in the cytosol. Citrate lyase (EC 4.1.3.6), encoded by NODE_68_length_3285_cov_0_695761_3.